One subsystem of Gut microbiome atlas model msp_0221, a genome-scale metabolic model of Acidaminococcus intestini (metagenomic species pangenome msp_0221): 7 reactions.
The model file names no subsystems; reactions are grouped by the subsystem or pathway that their identifiers have in BiGG, VMH, KEGG or MetaCyc, so a group may be only a fragment of its pathway.

reaction | equation | compartment | EC | gene rule | PMID
gamma-Amino-gamma-cyanobutanoate aminohydrolase | NH3 + L-Glutamate → 2 H2O + H+ + 4-Amino-4-cyanobutanoic acid | cytosol | 3.5.5.1 | - | -
amygdalin beta-glucosidase | H2O + (R)-Amygdalin → D-Glucose + (R)-Prunasin | cytosol | 3.2.1.117 | - | -
(R)-Prunasin beta-D-glucohydrolase | H2O + (R)-Prunasin → D-Glucose + Mandelonitrile | cytosol | 3.2.1.118 | - | -
alpha-Aminopropiononitrile aminohydrolase | NH3 + Alanine → 2 H2O + H+ + alpha-Aminopropiononitrile | cytosol | 3.5.5.1 | - | -
(5-Glutamyl)-peptide:amino-acid 5-glutamyltransferase | L-Glutamate + L-3-Cyanoalanine ⇌ H2O + gamma-Glutamyl-beta-cyanoalanine | cytosol | 2.3.2.2 | - | -
nitrilase | NH3 + L-Alanine → 2 H2O + H+ + alpha-Aminopropiononitrile | cytosol | 3.5.5.1 | - | -
gamma-Glutamyl-beta-aminopropiononitrile amidohydrolase | L-Glutamate + 3-Aminopropiononitrile ⇌ H2O + gamma-Glutamyl-3-aminopropiononitrile | cytosol | 2.3.2.2 | - | -

Subsystem: Cyanoamino acid metabolism